AGORA2 Helicobacter pylori 83: Pentose and glucuronate interconversions
Organism: Helicobacter pylori 83
6 reactions and 7 genes.
Reactions are grouped by the subsystem they have in other AGORA2 strains.

- L-arabinose <=> L-Ribulose in the cytoplasm. L-arabinose isomerase (EC 5.3.1.4), encoded by HMPREF0462_RS06670.
- 2-Dehydro-3-deoxy-D-gluconate + ATP => 2-Dehydro-3-deoxy-D-gluconate 6-phosphate + ADP + H+ in the cytoplasm. 2-dehydro-3-deoxygluconokinase (EC 2.7.1.178, 2.7.1.45), encoded by HMPREF0462_RS02725.
- D-ribose <=> D-ribulose in the cytoplasm. D ribose aldose ketose isomerase, encoded by HMPREF0462_RS06340.
- gamma-D-Galactonolactone + H2O <=> D-Galactonate + H+ in the cytoplasm. D-Galactono-1,4-lactone hydroxyacylhydrolase, encoded by WP_000173991.1.
- L-Ribulose 5-phosphate <=> L-Xylulose 5-phosphate in the cytoplasm. L-ribulose-5-phosphate 3-epimerase, encoded by 585538.3.1583_38.peg.
- aldehydo-D-xylose <=> D-xylulose in the cytoplasm. xylose isomerase (EC 5.3.1.5), encoded by WP_000957592.1 or HMPREF0462_RS05740.